output_orthofinder_from_HS (PaulineGHG/aucomana): L-lysine biosynthesis III
Organism: an organism or community that the file does not name
5 reactions and 7 genes.

reaction | equation | compartment | EC | gene rule | PMID
ASPARTATE-SEMIALDEHYDE-DEHYDROGENASE-RXN: aspartate-semialdehyde dehydrogenase | NADP+ + L-aspartate 4-semialdehyde + phosphate <=> L-aspartyl-4-phosphate + NADPH + H+ | cytosol | - | SF3456 | -
ASPARTATEKIN-RXN: aspartokinase/homoserine dehydrogenase I | L-aspartate + ATP => L-aspartyl-4-phosphate + ADP | cytosol | - | (SF4018) or (SF4181) or (SF0002) | -
DIAMINOPIMDECARB-RXN: diaminopimelate decarboxylase | meso-diaminopimelate + H+ => L-lysine + CO2 | cytosol | - | SF2848 | -
DIHYDRODIPICSYN-RXN: dihydrodipicolinate synthase | pyruvate + L-aspartate 4-semialdehyde => (2S,4S)-4-hydroxy-2,3,4,5-tetrahydrodipicolinate + H2O + H+ | cytosol | - | SF2521 | -
RXN-14014: dihydrodipicolinate reductase | (2S,4S)-4-hydroxy-2,3,4,5-tetrahydrodipicolinate + NAD(P)H + H+ => (S)-2,3,4,5-tetrahydrodipicolinate + NAD(P)+ + H2O | cytosol | - | SF0028 | -

Genes: SF3456, SF4018, SF4181, SF0002, SF2848, SF2521, SF0028